One subsystem of 105841.48 (emmamglass/ProbioticsAndWomensHealth), a genome-scale metabolic model of Anaerostipes caccae: 5 reactions and 4 genes.
The model file names no subsystems; reactions are grouped by the subsystem or pathway that their identifiers have in BiGG, VMH, KEGG or MetaCyc, so a group may be only a fragment of its pathway.
Gene identifiers with a prefix, such as acac:EYQ97_10090, appear to be sequence matches in KEGG and can belong to other species.

1. Cytosol Aminopeptidase, EC 3.4.11.1, 3.4.11.2, 3.4.11.23
   R-S-Cysteinylglycine + H2O <=> R-S-Alanine + Glycine  (cytosol)
   Genes: acac:EYQ97_10090

2. L-cysteinylglycine dipeptidase, EC 3.4.11.1, 3.4.11.2, 3.4.11.23
   Cys-Gly + H2O <=> Glycine + L-Cysteine  (cytosol)
   Genes: acac:EYQ97_10090

3. Isocitrate Dehydrogenase (Nadp+), EC 1.1.1.42
   NADP + Isocitrate => NADPH + CO2 + 2-Oxoglutarate  (cytosol)
   Genes: acac:EYQ97_04135

4. GLUTATHIONE PEROXIDASE 6, EC 1.11.1.9
   H2O2 + 2 GSH => 2 H2O + Oxidized glutathione  (cytosol)
   Genes: fat:DVK85_10770

5. Glutathione Reductase (Nadph), EC 1.6.4.2, 1.8.1.7
   NADPH + H+ + Oxidized glutathione <=> NADP + 2 GSH  (cytosol)
   Genes: llm:llmg_2331

Genes: fat:DVK85_10770, acac:EYQ97_10090, llm:llmg_2331, acac:EYQ97_04135

Subsystem: Glutathione metabolism